L-cysteine biosynthesis III (from L-homocysteine) in an organism or community that the file does not name
Subsystem of CC (cumbof/muODE), a genome-scale metabolic model of an organism or community that the file does not name. It holds 6 reactions and 9 genes.

reaction | equation | compartment | EC | gene rule | PMID
rxn00742_c0: L-cystathionine cysteine-lyase (deaminating; 2-oxobutanoate-forming) | H2O + Cystathionine => NH3 + 2-Oxobutyrate + L-Cysteine | cytosol | 4.4.1.1 | CP102277_1_1801 or CP102277_1_2786 or CP102277_1_2793 or CP102277_1_2870 or CP102277_1_321 or CP102277_1_323 or CP102277_1_950 | -
rxn00566_c0: L-Cysteine hydrogen-sulfide-lyase (deaminating; pyruvate-forming) | H2O + L-Cysteine => H+ + Pyruvate + NH3 + H2S | cytosol | 4.4.1.1 | CP102277_1_1522 or CP102277_1_1801 or CP102277_1_2245 or CP102277_1_2786 or CP102277_1_2793 or CP102277_1_2870 or CP102277_1_321 or CP102277_1_323 or CP102277_1_950 | -
rxn01735_c0: L-Cystine L-Cysteine-lyase (deaminating) | H2O + L-Cystine <=> Pyruvate + NH3 + Thiocysteine | cytosol | 4.4.1.1 | CP102277_1_1522 or CP102277_1_1801 or CP102277_1_2245 or CP102277_1_2786 or CP102277_1_2793 or CP102277_1_2870 or CP102277_1_321 or CP102277_1_323 or CP102277_1_950 | -
rxn03263_c0: Selenomethionine methanethiol-lyase (deaminating) | H2O + Selenomethionine <=> NH3 + 2-Oxobutyrate + Methaneselenol | cytosol | 4.4.1.1 | CP102277_1_1801 or CP102277_1_2786 or CP102277_1_2793 or CP102277_1_2870 or CP102277_1_321 or CP102277_1_323 or CP102277_1_950 | -
rxn03374_c0: Selenocystathionine Lysteine-lyase (deaminating) | H2O + Selenocystathionine <=> NH3 + 2-Oxobutyrate + Selenocysteine | cytosol | 4.4.1.1 | CP102277_1_1801 or CP102277_1_2786 or CP102277_1_2793 or CP102277_1_2870 or CP102277_1_321 or CP102277_1_323 or CP102277_1_950 | -
rxn14167_c0: 2-Aminobut-2-enoate aminohydrolase (spontaneous) | H2O + 2-Aminobut-2-enoate => NH3 + 2-Oxobutyrate | cytosol | 4.4.1.1 | CP102277_1_1801 or CP102277_1_2786 or CP102277_1_2793 or CP102277_1_2870 or CP102277_1_321 or CP102277_1_323 or CP102277_1_950 | -

Genes: CP102277_1_1522, CP102277_1_1801, CP102277_1_2245, CP102277_1_2786, CP102277_1_2793, CP102277_1_2870, CP102277_1_321, CP102277_1_323, CP102277_1_950